A KEGG organism pathway
Organism: Amycolatopsis sp. BJA-103 (Prokaryotes > Bacteria > Actinomycetota > Amycolatopsis)
Projected from a reference pathway through KEGG orthologs, so not all of it need apply to this organism.

## Reactions
- L-Asparagine => L-Aspartate. L-Asparagine + H2O <=> L-Aspartate + Ammonia (R00485, EC 3.5.1.1). Catalysed by L-asparaginase: BKN51_24210.
- 3-Cyano-L-alanine => gamma-Glutamyl-beta-cyanoalanine. 3-Cyano-L-alanine + L-Glutamate <=> gamma-Glutamyl-beta-cyanoalanine + H2O (R03970, EC 2.3.2.2). Catalysed by gamma-glutamyltranspeptidase / glutathione hydrolase: BKN51_06385, BKN51_34550.
- 3-Aminopropiononitrile => gamma-Glutamyl-beta-aminopropiononitrile. 3-Aminopropiononitrile + L-Glutamate <=> gamma-Glutamyl-beta-aminopropiononitrile + H2O (R03971, EC 2.3.2.2). Catalysed by gamma-glutamyltranspeptidase / glutathione hydrolase: BKN51_06385, BKN51_34550.
- Dhurrin => (S)-4-Hydroxymandelonitrile. Dhurrin + H2O <=> (S)-4-Hydroxymandelonitrile + beta-D-Glucose (R10035, EC 3.2.1.21). Catalysed by beta-glucosidase: BKN51_09335, BKN51_38780, BKN51_40485; beta-glucosidase: BKN51_10240, BKN51_11810, BKN51_14200, BKN51_18965, BKN51_34420, BKN51_29145.
- Glycine <=> L-Serine. 5,10-Methylenetetrahydrofolate + Glycine + H2O <=> Tetrahydrofolate + L-Serine (R00945, EC 2.1.2.1). Catalysed by glycine hydroxymethyltransferase: glyA (BKN51_08305), glyA (BKN51_31025), BKN51_23805.
- Prunasin => Mandelonitrile. Prunasin + H2O <=> Mandelonitrile + D-Glucose (R02558, EC 3.2.1.21). Catalysed by beta-glucosidase: BKN51_09335, BKN51_38780, BKN51_40485; beta-glucosidase: BKN51_10240, BKN51_11810, BKN51_14200, BKN51_18965, BKN51_34420, BKN51_29145.
- Amygdalin => Prunasin. Prunasin + D-Glucose <=> Amygdalin + H2O (R02985, EC 3.2.1.21). Catalysed by beta-glucosidase: BKN51_09335, BKN51_38780, BKN51_40485; beta-glucosidase: BKN51_10240, BKN51_11810, BKN51_14200, BKN51_18965, BKN51_34420, BKN51_29145.
- Lotaustralin => (2R)-2-Hydroxy-2-methylbutanenitrile. Lotaustralin + H2O <=> (2R)-2-Hydroxy-2-methylbutanenitrile + beta-D-Glucose (R10039, EC 3.2.1.21). Catalysed by beta-glucosidase: BKN51_09335, BKN51_38780, BKN51_40485; beta-glucosidase: BKN51_10240, BKN51_11810, BKN51_14200, BKN51_18965, BKN51_34420, BKN51_29145.
- Linamarin => Acetone cyanohydrin. Linamarin + H2O <=> Acetone cyanohydrin + beta-D-Glucose (R10040, EC 3.2.1.21). Catalysed by beta-glucosidase: BKN51_09335, BKN51_38780, BKN51_40485; beta-glucosidase: BKN51_10240, BKN51_11810, BKN51_14200, BKN51_18965, BKN51_34420, BKN51_29145.

Name of this pathway: Cyanoamino acid metabolism - Amycolatopsis sp. BJA-103
KEGG pathway amyb00460
Class: Metabolism > Metabolism of other amino acids
